Histidine metabolism in Corynebacterium kroppenstedtii DSM 44385
Subsystem of KBase model GCF_000023145.1, a genome-scale metabolic model of Corynebacterium kroppenstedtii DSM 44385. It holds 11 reactions and 12 genes.
The model file names no subsystems; reactions are grouped by the subsystem or pathway that their identifiers have in BiGG, VMH, KEGG or MetaCyc, so a group may be only a fragment of its pathway.

1. 5-Amino-2-oxopentanoate:2-oxoglutarate aminotransferase, EC 2.6.1.9
   2-Oxoglutarate + L-histidinol-phosphate <=> L-Glutamate + imidazole acetol-phosphate  (cytosol)
   Genes: CKROP_RS03865 and CKROP_RS00950
   KEGG R03243

2. 1-(5-phospho-D-ribosyl)-ATP:diphosphate phospho-alpha-D-ribosyl-transferase, EC 2.4.2.17
   ATP + PRPP => PPi + H+ + Phosphoribosyl-ATP  (cytosol)
   Genes: hisG
   KEGG R01071

3. Phosphoribosyl-ATP pyrophosphohydrolase, EC 3.6.1.31
   H2O + Phosphoribosyl-ATP => PPi + 2 H+ + Phosphoribosyl-AMP  (cytosol)
   Genes: CKROP_RS04515
   KEGG R04035

4. 1-(5-phospho-D-ribosyl)-AMP 1,6-hydrolase, EC 3.5.4.19
   H2O + Phosphoribosyl-AMP <=> phosphoribosylformiminoaicar-phosphate  (cytosol)
   Genes: CKROP_RS04515
   KEGG R04037

5. N-(5'-Phospho-D-ribosylformimino)-5-amino-1- (5''-phospho-D-ribosyl)-4-imidazolecarboxamide ketol-isomerase, EC 5.3.1.16
   H+ + phosphoribosylformiminoaicar-phosphate <=> phosphoribulosylformimino-AICAR-phosphate  (cytosol)
   Genes: priA
   KEGG R04640

6. Imidazole-glycerol-3-phosphate synthase, EC 2.4.2.-, 4.1.3.-, 4.3.2.10
   L-Glutamine + phosphoribulosylformimino-AICAR-phosphate => L-Glutamate + 2 H+ + D-erythro-imidazol-glycerol-phosphate + AICAR  (cytosol)
   Genes: CKROP_RS03875
   KEGG R04558

7. D-erythro-1-(Imidazol-4-yl)glycerol 3-phosphate hydro-lyase, EC 4.2.1.19
   D-erythro-imidazol-glycerol-phosphate => H2O + imidazole acetol-phosphate  (cytosol)
   Genes: hisB
   KEGG R03457

8. L-Histidinol-phosphate phosphohydrolase, EC 3.1.3.15
   H2O + L-histidinol-phosphate => Phosphate + L-Histidinol  (cytosol)
   Genes: CKROP_RS03885 and hisN
   KEGG R03013

9. L-Histidinol:NAD+ oxidoreductase, EC 1.1.1.23
   NAD + L-Histidinol <=> NADH + H+ + L-Histidinal  (cytosol)
   Genes: hisD
   KEGG R03012

10. L-Histidinal:NAD+ oxidoreductase, EC 1.1.1.23
   H2O + NAD + L-Histidinal => NADH + 2 H+ + L-Histidine  (cytosol)
   Genes: hisD
   KEGG R01163

11. Imidazole acetaldehyde:NAD+ oxidoreductase, EC 1.2.1.3
   H2O + NAD + Imidazole acetaldehyde => NADH + 2 H+ + 4-Imidazoleacetate  (cytosol)
   Genes: CKROP_RS00715 and CKROP_RS00895
   KEGG R04065

Genes: CKROP_RS03865, CKROP_RS00950, hisG, CKROP_RS03885, hisN, hisD, CKROP_RS04515, priA, CKROP_RS03875, CKROP_RS00715, CKROP_RS00895, hisB